# Metabolic pathways - Acinetobacter proteolyticus (part 1 of 5)
KEGG pathway aprl01100
Organism: Acinetobacter proteolyticus (Prokaryotes > Bacteria > other Gammaproteobacteria > Acinetobacter)
Projected from a reference pathway through KEGG orthologs, so not all of it need apply to this organism.
Only part of this genome's gene assignments is listed here.
Class: Pathway map

beta-Oxidation (module M00087, complete in this genome):
(1) Palmitoyl-CoA <=> trans-Hexadec-2-enoyl-CoA. Palmitoyl-CoA + FAD <=> trans-Hexadec-2-enoyl-CoA + FADH2 (R01279, EC 1.3.8.7, 1.3.8.8). Catalysed by acyl-CoA dehydrogenase: PY247_02500, PY247_17365; long-chain-acyl-CoA dehydrogenase: PY247_07970, PY247_15130.
(2) trans-Hexadec-2-enoyl-CoA <=> (S)-3-Hydroxyhexadecanoyl-CoA. (S)-3-Hydroxyhexadecanoyl-CoA <=> trans-Hexadec-2-enoyl-CoA + H2O (R04738, EC 4.2.1.17). Catalysed by enoyl-CoA hydratase: PY247_04870, PY247_19740; 3-hydroxyacyl-CoA dehydrogenase / enoyl-CoA hydratase / 3-hydroxybutyryl-CoA epimerase / enoyl-CoA isomerase: fadB (PY247_03515).
(3) (S)-3-Hydroxyhexadecanoyl-CoA <=> 3-Oxopalmitoyl-CoA. (S)-3-Hydroxyhexadecanoyl-CoA + NAD+ <=> 3-Oxopalmitoyl-CoA + NADH + H+ (R04737, EC 1.1.1.35). Catalysed by 3-hydroxyacyl-CoA dehydrogenase / enoyl-CoA hydratase / 3-hydroxybutyryl-CoA epimerase / enoyl-CoA isomerase: fadB.
(4) 3-Oxopalmitoyl-CoA <=> Tetradecanoyl-CoA + Acetyl-CoA. Tetradecanoyl-CoA + Acetyl-CoA <=> CoA + 3-Oxopalmitoyl-CoA (R03991, EC 2.3.1.16). Catalysed by acetyl-CoA acyltransferase: fadA (PY247_03520).
(5) Tetradecanoyl-CoA <=> trans-Tetradec-2-enoyl-CoA. Tetradecanoyl-CoA + FAD <=> trans-Tetradec-2-enoyl-CoA + FADH2 (R03990, EC 1.3.8.7, 1.3.8.8). Catalysed by acyl-CoA dehydrogenase: PY247_02500, PY247_17365; long-chain-acyl-CoA dehydrogenase: PY247_07970, PY247_15130.
(6) trans-Tetradec-2-enoyl-CoA <=> (S)-3-Hydroxytetradecanoyl-CoA. (S)-3-Hydroxytetradecanoyl-CoA <=> trans-Tetradec-2-enoyl-CoA + H2O (R04740, EC 4.2.1.17). Catalysed by enoyl-CoA hydratase: PY247_04870, PY247_19740; 3-hydroxyacyl-CoA dehydrogenase / enoyl-CoA hydratase / 3-hydroxybutyryl-CoA epimerase / enoyl-CoA isomerase: fadB.
(7) (S)-3-Hydroxytetradecanoyl-CoA <=> 3-Oxotetradecanoyl-CoA. (S)-3-Hydroxytetradecanoyl-CoA + NAD+ <=> 3-Oxotetradecanoyl-CoA + NADH (R04739, EC 1.1.1.35). Catalysed by 3-hydroxyacyl-CoA dehydrogenase / enoyl-CoA hydratase / 3-hydroxybutyryl-CoA epimerase / enoyl-CoA isomerase: fadB.
(8) 3-Oxotetradecanoyl-CoA <=> Lauroyl-CoA + Acetyl-CoA. Lauroyl-CoA + Acetyl-CoA <=> CoA + 3-Oxotetradecanoyl-CoA (R03858, EC 2.3.1.16). Catalysed by acetyl-CoA acyltransferase: fadA.
(9) Lauroyl-CoA <=> 2-trans-Dodecenoyl-CoA. Lauroyl-CoA + FAD <=> 2-trans-Dodecenoyl-CoA + FADH2 (R03857, EC 1.3.8.7, 1.3.8.8). Catalysed by acyl-CoA dehydrogenase: PY247_02500, PY247_17365; long-chain-acyl-CoA dehydrogenase: PY247_07970, PY247_15130.
(10) 2-trans-Dodecenoyl-CoA <=> (S)-3-Hydroxydodecanoyl-CoA. (S)-3-Hydroxydodecanoyl-CoA <=> 2-trans-Dodecenoyl-CoA + H2O (R04170, EC 4.2.1.17). Catalysed by enoyl-CoA hydratase: PY247_04870, PY247_19740; 3-hydroxyacyl-CoA dehydrogenase / enoyl-CoA hydratase / 3-hydroxybutyryl-CoA epimerase / enoyl-CoA isomerase: fadB.
(11) (S)-3-Hydroxydodecanoyl-CoA <=> 3-Oxododecanoyl-CoA. (S)-3-Hydroxydodecanoyl-CoA + NAD+ <=> 3-Oxododecanoyl-CoA + NADH + H+ (R04741, EC 1.1.1.35). Catalysed by 3-hydroxyacyl-CoA dehydrogenase / enoyl-CoA hydratase / 3-hydroxybutyryl-CoA epimerase / enoyl-CoA isomerase: fadB.
(12) 3-Oxododecanoyl-CoA <=> Decanoyl-CoA + Acetyl-CoA. Decanoyl-CoA + Acetyl-CoA <=> CoA + 3-Oxododecanoyl-CoA (R04742, EC 2.3.1.16). Catalysed by acetyl-CoA acyltransferase: fadA.
(13) Decanoyl-CoA <=> trans-Dec-2-enoyl-CoA. Decanoyl-CoA + FAD <=> trans-Dec-2-enoyl-CoA + FADH2 (R04754, EC 1.3.8.7, 1.3.8.8). Catalysed by acyl-CoA dehydrogenase: PY247_02500, PY247_17365; long-chain-acyl-CoA dehydrogenase: PY247_07970, PY247_15130.
(14) trans-Dec-2-enoyl-CoA <=> (S)-Hydroxydecanoyl-CoA. (S)-Hydroxydecanoyl-CoA <=> trans-Dec-2-enoyl-CoA + H2O (R04744, EC 4.2.1.17). Catalysed by enoyl-CoA hydratase: PY247_04870, PY247_19740; 3-hydroxyacyl-CoA dehydrogenase / enoyl-CoA hydratase / 3-hydroxybutyryl-CoA epimerase / enoyl-CoA isomerase: fadB.
(15) (S)-Hydroxydecanoyl-CoA <=> 3-Oxodecanoyl-CoA. Reaction R04743.
(16) 3-Oxodecanoyl-CoA <=> Octanoyl-CoA + Acetyl-CoA. Octanoyl-CoA + Acetyl-CoA <=> CoA + 3-Oxodecanoyl-CoA (R03778, EC 2.3.1.16). Catalysed by acetyl-CoA acyltransferase: fadA.
(17) Octanoyl-CoA <=> trans-Oct-2-enoyl-CoA. Octanoyl-CoA + FAD <=> trans-Oct-2-enoyl-CoA + FADH2 (R03777, EC 1.3.8.7, 1.3.8.8). Catalysed by acyl-CoA dehydrogenase: PY247_02500, PY247_17365; long-chain-acyl-CoA dehydrogenase: PY247_07970, PY247_15130.
(18) trans-Oct-2-enoyl-CoA <=> (S)-3-Hydroxyoctanoyl-CoA. (S)-3-Hydroxyoctanoyl-CoA <=> trans-Oct-2-enoyl-CoA + H2O (R04746, EC 4.2.1.17). Catalysed by enoyl-CoA hydratase: PY247_04870, PY247_19740; 3-hydroxyacyl-CoA dehydrogenase / enoyl-CoA hydratase / 3-hydroxybutyryl-CoA epimerase / enoyl-CoA isomerase: fadB.
(19) (S)-3-Hydroxyoctanoyl-CoA <=> 3-Oxooctanoyl-CoA. (S)-3-Hydroxyoctanoyl-CoA + NAD+ <=> 3-Oxooctanoyl-CoA + NADH + H+ (R04745, EC 1.1.1.35). Catalysed by 3-hydroxyacyl-CoA dehydrogenase / enoyl-CoA hydratase / 3-hydroxybutyryl-CoA epimerase / enoyl-CoA isomerase: fadB.
(20) 3-Oxooctanoyl-CoA <=> Hexanoyl-CoA + Acetyl-CoA. Hexanoyl-CoA + Acetyl-CoA <=> CoA + 3-Oxooctanoyl-CoA (R04747, EC 2.3.1.16). Catalysed by acetyl-CoA acyltransferase: fadA.
(21) Hexanoyl-CoA <=> trans-Hex-2-enoyl-CoA. Hexanoyl-CoA + FAD <=> trans-Hex-2-enoyl-CoA + FADH2 (R04751, EC 1.3.8.1, 1.3.8.7, 1.3.8.8). Catalysed by butyryl-CoA dehydrogenase: PY247_04875; acyl-CoA dehydrogenase: PY247_02500, PY247_17365; long-chain-acyl-CoA dehydrogenase: PY247_07970, PY247_15130.
(22) trans-Hex-2-enoyl-CoA <=> (S)-Hydroxyhexanoyl-CoA. (S)-Hydroxyhexanoyl-CoA <=> trans-Hex-2-enoyl-CoA + H2O (R04749, EC 4.2.1.17). Catalysed by enoyl-CoA hydratase: PY247_04870, PY247_19740; 3-hydroxyacyl-CoA dehydrogenase / enoyl-CoA hydratase / 3-hydroxybutyryl-CoA epimerase / enoyl-CoA isomerase: fadB.
(23) (S)-Hydroxyhexanoyl-CoA <=> 3-Oxohexanoyl-CoA. (S)-Hydroxyhexanoyl-CoA + NAD+ <=> 3-Oxohexanoyl-CoA + NADH + H+ (R04748, EC 1.1.1.35). Catalysed by 3-hydroxyacyl-CoA dehydrogenase / enoyl-CoA hydratase / 3-hydroxybutyryl-CoA epimerase / enoyl-CoA isomerase: fadB.
(24) 3-Oxohexanoyl-CoA <=> Butanoyl-CoA + Acetyl-CoA. Acetyl-CoA + Butanoyl-CoA <=> CoA + 3-Oxohexanoyl-CoA (R01177, EC 2.3.1.16, 2.3.1.9). Catalysed by acetyl-CoA C-acetyltransferase: PY247_01725, PY247_19120; acetyl-CoA acyltransferase: fadA.
(25) Butanoyl-CoA <=> Crotonoyl-CoA. Butanoyl-CoA + FAD <=> FADH2 + Crotonoyl-CoA (R01175, EC 1.3.8.1, 1.3.8.7). Catalysed by butyryl-CoA dehydrogenase: PY247_04875; acyl-CoA dehydrogenase: PY247_02500, PY247_17365.
(26) Crotonoyl-CoA <=> (S)-3-Hydroxybutanoyl-CoA. (S)-3-Hydroxybutanoyl-CoA <=> Crotonoyl-CoA + H2O (R03026, EC 4.2.1.17). Catalysed by enoyl-CoA hydratase: PY247_04870, PY247_19740; 3-hydroxyacyl-CoA dehydrogenase / enoyl-CoA hydratase / 3-hydroxybutyryl-CoA epimerase / enoyl-CoA isomerase: fadB.
(27) (S)-3-Hydroxybutanoyl-CoA <=> Acetoacetyl-CoA. (S)-3-Hydroxybutanoyl-CoA + NAD+ <=> Acetoacetyl-CoA + NADH + H+ (R01975, EC 1.1.1.35). Catalysed by 3-hydroxyacyl-CoA dehydrogenase / enoyl-CoA hydratase / 3-hydroxybutyryl-CoA epimerase / enoyl-CoA isomerase: fadB.
(28) Acetoacetyl-CoA <=> Acetyl-CoA. 2 Acetyl-CoA <=> CoA + Acetoacetyl-CoA (R00238, EC 2.3.1.16, 2.3.1.9). Catalysed by acetyl-CoA C-acetyltransferase: PY247_01725, PY247_19120; acetyl-CoA acyltransferase: fadA.

Valine/isoleucine biosynthesis, pyruvate => valine / 2-oxobutanoate => isoleucine (module M00019, complete in this genome):
(1) Pyruvate <=> (S)-2-Acetolactate. (S)-2-Acetolactate + CO2 <=> 2 Pyruvate (R00226, EC 2.2.1.6). Catalysed by acetolactate synthase I/II/III large subunit: PY247_19440; acetolactate synthase I/III small subunit: ilvN (PY247_08665).
(2) (S)-2-Acetolactate <=> 3-Hydroxy-3-methyl-2-oxobutanoic acid (R05071, EC 1.1.1.86). Catalysed by ketol-acid reductoisomerase: ilvC (PY247_08670).
(3) 3-Hydroxy-3-methyl-2-oxobutanoic acid => (R)-2,3-Dihydroxy-3-methylbutanoate. (R)-2,3-Dihydroxy-3-methylbutanoate + NADP+ <=> 3-Hydroxy-3-methyl-2-oxobutanoic acid + NADPH + H+ (R04440, EC 1.1.1.86). Catalysed by ketol-acid reductoisomerase: ilvC.
* Alternative to steps 2-3: (S)-2-Acetolactate => (R)-2,3-Dihydroxy-3-methylbutanoate. (R)-2,3-Dihydroxy-3-methylbutanoate + NADP+ <=> (S)-2-Acetolactate + NADPH + H+ (R04439, EC 1.1.1.86). Catalysed by ketol-acid reductoisomerase: ilvC.
(4) (R)-2,3-Dihydroxy-3-methylbutanoate <=> 3-Methyl-2-oxobutanoic acid. (R)-2,3-Dihydroxy-3-methylbutanoate <=> 3-Methyl-2-oxobutanoic acid + H2O (R04441, EC 4.2.1.9). Catalysed by dihydroxy-acid dehydratase: ilvD (PY247_05785).
(5) 3-Methyl-2-oxobutanoic acid <=> L-Valine. L-Valine + 2-Oxoglutarate <=> 3-Methyl-2-oxobutanoic acid + L-Glutamate (R01214, EC 2.6.1.42). Catalysed by branched-chain amino acid aminotransferase: PY247_02125.
(6) New starting compound: 2-Oxobutanoate <=> (S)-2-Aceto-2-hydroxybutanoate. Pyruvate + 2-Oxobutanoate <=> (S)-2-Aceto-2-hydroxybutanoate + CO2 (R08648, EC 2.2.1.6). Catalysed by acetolactate synthase I/II/III large subunit: PY247_19440; acetolactate synthase I/III small subunit: ilvN.
(7) (S)-2-Aceto-2-hydroxybutanoate <=> (R)-3-Hydroxy-3-methyl-2-oxopentanoate (R05069, EC 1.1.1.86). Catalysed by ketol-acid reductoisomerase: ilvC.
(8) (R)-3-Hydroxy-3-methyl-2-oxopentanoate => (R)-2,3-Dihydroxy-3-methylpentanoate. (R)-2,3-Dihydroxy-3-methylpentanoate + NADP+ <=> (R)-3-Hydroxy-3-methyl-2-oxopentanoate + NADPH + H+ (R05068, EC 1.1.1.86). Catalysed by ketol-acid reductoisomerase: ilvC.
(9) (R)-2,3-Dihydroxy-3-methylpentanoate <=> (S)-3-Methyl-2-oxopentanoic acid. (R)-2,3-Dihydroxy-3-methylpentanoate <=> (S)-3-Methyl-2-oxopentanoic acid + H2O (R05070, EC 4.2.1.9). Catalysed by dihydroxy-acid dehydratase: ilvD.
(10) (S)-3-Methyl-2-oxopentanoic acid <=> L-Isoleucine. L-Isoleucine + 2-Oxoglutarate <=> (S)-3-Methyl-2-oxopentanoic acid + L-Glutamate (R02199, EC 2.6.1.42). Catalysed by branched-chain amino acid aminotransferase: PY247_02125.

Benzoate degradation, benzoate => catechol / methylbenzoate => methylcatechol (module M00551, complete in this genome):
(1) Benzoate <=> (1R,6S)-1,6-Dihydroxycyclohexa-2,4-diene-1-carboxylate. Benzoate + NADH + H+ + Oxygen <=> (1R,6S)-1,6-Dihydroxycyclohexa-2,4-diene-1-carboxylate + NAD+ (R05621, EC 1.14.12.10). Catalysed by benzoate/toluate 1,2-dioxygenase subunit alpha: benA (PY247_10085); benzoate/toluate 1,2-dioxygenase subunit beta: benB (PY247_10080); benzoate/toluate 1,2-dioxygenase reductase component: benC (PY247_10075).
(2) (1R,6S)-1,6-Dihydroxycyclohexa-2,4-diene-1-carboxylate <=> Catechol. (1R,6S)-1,6-Dihydroxycyclohexa-2,4-diene-1-carboxylate + NAD+ <=> Catechol + NADH + CO2 + H+ (R00813, EC 1.3.1.25). Catalysed by dihydroxycyclohexadiene carboxylate dehydrogenase: benD (PY247_10070).
(3) New starting compound: Toluate <=> cis-1,2-Dihydroxy-4-methylcyclohexa-3,5-diene-1-carboxylate. Toluate + Oxygen + NADH + H+ <=> cis-1,2-Dihydroxy-4-methylcyclohexa-3,5-diene-1-carboxylate + NAD+ (R05290, EC 1.14.12.-). Catalysed by benzoate/toluate 1,2-dioxygenase subunit alpha: benA; benzoate/toluate 1,2-dioxygenase subunit beta: benB; benzoate/toluate 1,2-dioxygenase reductase component: benC.
(4) cis-1,2-Dihydroxy-4-methylcyclohexa-3,5-diene-1-carboxylate <=> 4-Methylcatechol. cis-1,2-Dihydroxy-4-methylcyclohexa-3,5-diene-1-carboxylate + NAD+ <=> 4-Methylcatechol + CO2 + NADH + H+ (R05292, EC 1.3.1.67). Catalysed by dihydroxycyclohexadiene carboxylate dehydrogenase: benD.
(5) New starting compound: o-Toluate <=> 1,2-Dihydroxy-6-methylcyclohexa-3,5-dienecarboxylate. o-Toluate + Oxygen + NADH + H+ <=> 1,2-Dihydroxy-6-methylcyclohexa-3,5-dienecarboxylate + NAD+ (R05428, EC 1.14.12.-). Catalysed by benzoate/toluate 1,2-dioxygenase subunit alpha: benA; benzoate/toluate 1,2-dioxygenase subunit beta: benB; benzoate/toluate 1,2-dioxygenase reductase component: benC.
(6) 1,2-Dihydroxy-6-methylcyclohexa-3,5-dienecarboxylate <=> 2,3-Dihydroxytoluene. 1,2-Dihydroxy-6-methylcyclohexa-3,5-dienecarboxylate + NAD+ <=> 2,3-Dihydroxytoluene + NADH + CO2 + H+ (R05314, EC 1.3.1.68). Catalysed by dihydroxycyclohexadiene carboxylate dehydrogenase: benD.
(7) New starting compound: m-Methylbenzoate <=> 1,6-Dihydroxy-5-methylcyclohexa-2,4-dienecarboxylate. m-Methylbenzoate + NADH + Oxygen + H+ <=> 1,6-Dihydroxy-5-methylcyclohexa-2,4-dienecarboxylate + NAD+ (R05665, EC 1.14.12.-). Catalysed by benzoate/toluate 1,2-dioxygenase subunit alpha: benA; benzoate/toluate 1,2-dioxygenase subunit beta: benB; benzoate/toluate 1,2-dioxygenase reductase component: benC.
(8) 1,6-Dihydroxy-5-methylcyclohexa-2,4-dienecarboxylate <=> 2,3-Dihydroxytoluene. 1,6-Dihydroxy-5-methylcyclohexa-2,4-dienecarboxylate + NAD+ <=> 2,3-Dihydroxytoluene + CO2 + NADH + H+ (R05309, EC 1.3.1.-). Catalysed by dihydroxycyclohexadiene carboxylate dehydrogenase: benD.

PreQ1 biosynthesis, GTP => 7-Aminomethyl-7-deazaguanine (module M00988, complete in this genome):
(1) GTP <=> Formamidopyrimidine nucleoside triphosphate. GTP + H2O <=> Formamidopyrimidine nucleoside triphosphate (R00428, EC 3.5.4.16). Catalysed by GTP cyclohydrolase IA: folE (PY247_21215); GTP cyclohydrolase IB: folE2 (PY247_16785).
(2) Formamidopyrimidine nucleoside triphosphate <=> 2,5-Diaminopyrimidine nucleoside triphosphate. Formamidopyrimidine nucleoside triphosphate + H2O <=> 2,5-Diaminopyrimidine nucleoside triphosphate + Formate (R05046, EC 3.5.4.16). Catalysed by GTP cyclohydrolase IA: folE; GTP cyclohydrolase IB: folE2.
(3) 2,5-Diaminopyrimidine nucleoside triphosphate <=> 2,5-Diamino-6-(5'-triphosphoryl-3',4'-trihydroxy-2'-oxopentyl)-amino-4-oxopyrimidine (R05048, EC 3.5.4.16). Catalysed by GTP cyclohydrolase IA: folE; GTP cyclohydrolase IB: folE2.
(4) 2,5-Diamino-6-(5'-triphosphoryl-3',4'-trihydroxy-2'-oxopentyl)-amino-4-oxopyrimidine <=> 7,8-Dihydroneopterin 3'-triphosphate. 7,8-Dihydroneopterin 3'-triphosphate + H2O <=> 2,5-Diamino-6-(5'-triphosphoryl-3',4'-trihydroxy-2'-oxopentyl)-amino-4-oxopyrimidine (R04639, EC 3.5.4.16). Catalysed by GTP cyclohydrolase IA: folE; GTP cyclohydrolase IB: folE2.
(5) 7,8-Dihydroneopterin 3'-triphosphate <=> 6-Carboxy-5,6,7,8-tetrahydropterin. 7,8-Dihydroneopterin 3'-triphosphate + H2O <=> 6-Carboxy-5,6,7,8-tetrahydropterin + Acetaldehyde + Triphosphate (R09959, EC 4.1.2.50). Catalysed by 6-pyruvoyltetrahydropterin/6-carboxytetrahydropterin synthase: PY247_15460.
(6) 6-Carboxy-5,6,7,8-tetrahydropterin <=> 7-Carboxy-7-carbaguanine. 6-Carboxy-5,6,7,8-tetrahydropterin <=> 7-Carboxy-7-carbaguanine + Ammonia (R10002, EC 4.3.99.3). Catalysed by 7-carboxy-7-deazaguanine synthase: queE (PY247_13245).
(7) 7-Carboxy-7-carbaguanine <=> 7-Cyano-7-carbaguanine. 2 ATP + Ammonia + 7-Carboxy-7-carbaguanine <=> 2 AMP + 2 Diphosphate + 7-Cyano-7-carbaguanine (R09978, EC 6.3.4.20). Catalysed by 7-cyano-7-deazaguanine synthase: queC (PY247_13240).
(8) 7-Cyano-7-carbaguanine <=> 7-Aminomethyl-7-carbaguanine. 7-Aminomethyl-7-carbaguanine + 2 NADP+ <=> 7-Cyano-7-carbaguanine + 2 NADPH + 2 H+ (R07605, EC 1.7.1.13). Catalysed by 7-cyano-7-deazaguanine reductase: queF (PY247_14700).

Citrate cycle, first carbon oxidation, oxaloacetate => 2-oxoglutarate (module M00010, complete in this genome):
(1) Oxaloacetate + Acetyl-CoA <=> Citrate. Citrate + CoA <=> Acetyl-CoA + H2O + Oxaloacetate (R00351, EC 2.3.3.1). Catalysed by citrate synthase: gltA (PY247_00890).
(2) Citrate <=> Isocitrate. Citrate <=> cis-Aconitate + H2O (R01325, EC 4.2.1.3). Catalysed by aconitate hydratase 2 / 2-methylisocitrate dehydratase: PY247_14965. Then: Isocitrate <=> cis-Aconitate + H2O (R01900, EC 4.2.1.3). Catalysed by aconitate hydratase 2 / 2-methylisocitrate dehydratase: PY247_14965. Alternatively: Citrate <=> Isocitrate (R01324, EC 4.2.1.3). Catalysed by aconitate hydratase 2 / 2-methylisocitrate dehydratase: PY247_14965.
(3) Isocitrate <=> 2-Oxoglutarate. Isocitrate + NADP+ <=> Oxalosuccinate + NADPH + H+ (R01899, EC 1.1.1.42). Catalysed by isocitrate dehydrogenase: icd (PY247_00175). Then: Oxalosuccinate <=> 2-Oxoglutarate + CO2 (R00268, EC 1.1.1.42). Catalysed by isocitrate dehydrogenase: icd. Alternatively: Isocitrate + NADP+ <=> 2-Oxoglutarate + CO2 + NADPH + H+ (R00267, EC 1.1.1.42). Catalysed by isocitrate dehydrogenase: icd.

UDP-MurNAc biosynthesis, Fru-6P => UDP-MurNAc (module M00995, complete in this genome):
(1) D-Fructose 6-phosphate <=> D-Glucosamine 6-phosphate. L-Glutamine + D-Fructose 6-phosphate <=> L-Glutamate + D-Glucosamine 6-phosphate (R00768, EC 2.6.1.16). Catalysed by glutamine---fructose-6-phosphate transaminase (isomerizing): glmS (PY247_05995).
(2) D-Glucosamine 6-phosphate <=> alpha-D-Glucosamine 1-phosphate. alpha-D-Glucosamine 1-phosphate <=> D-Glucosamine 6-phosphate (R02060, EC 5.4.2.10). Catalysed by phosphoglucosamine mutase: glmM (PY247_06465).
(3) alpha-D-Glucosamine 1-phosphate <=> N-Acetyl-alpha-D-glucosamine 1-phosphate. Acetyl-CoA + alpha-D-Glucosamine 1-phosphate <=> CoA + N-Acetyl-alpha-D-glucosamine 1-phosphate (R05332, EC 2.3.1.157). Catalysed by bifunctional UDP-N-acetylglucosamine pyrophosphorylase / glucosamine-1-phosphate N-acetyltransferase: glmU (PY247_06000).
(4) N-Acetyl-alpha-D-glucosamine 1-phosphate <=> UDP-N-acetyl-alpha-D-glucosamine. UTP + N-Acetyl-alpha-D-glucosamine 1-phosphate <=> Diphosphate + UDP-N-acetyl-alpha-D-glucosamine (R00416, EC 2.7.7.23). Catalysed by bifunctional UDP-N-acetylglucosamine pyrophosphorylase / glucosamine-1-phosphate N-acetyltransferase: glmU.
(5) UDP-N-acetyl-alpha-D-glucosamine <=> UDP-N-acetyl-3-(1-carboxyvinyl)-D-glucosamine. Phosphoenolpyruvate + UDP-N-acetyl-alpha-D-glucosamine <=> UDP-N-acetyl-3-(1-carboxyvinyl)-D-glucosamine + Orthophosphate (R00660, EC 2.5.1.7). Catalysed by UDP-N-acetylglucosamine 1-carboxyvinyltransferase: murA (PY247_09340).
(6) UDP-N-acetyl-3-(1-carboxyvinyl)-D-glucosamine <=> UDP-N-acetylmuramate. UDP-N-acetylmuramate + NAD+ <=> UDP-N-acetyl-3-(1-carboxyvinyl)-D-glucosamine + NADH + H+ (R03191, EC 1.3.1.98). Catalysed by UDP-N-acetylmuramate dehydrogenase: murB (PY247_18025). Alternatively: UDP-N-acetylmuramate + NADP+ <=> UDP-N-acetyl-3-(1-carboxyvinyl)-D-glucosamine + NADPH + H+ (R03192, EC 1.3.1.98). Catalysed by UDP-N-acetylmuramate dehydrogenase: murB.

Tryptophan biosynthesis, chorismate => tryptophan (module M00023, complete in this genome):
(1) Chorismate <=> Anthranilate. Chorismate + Ammonia <=> Anthranilate + Pyruvate + H2O (R00985, EC 4.1.3.27). Catalysed by anthranilate synthase component I: trpE (PY247_03685); anthranilate synthase component II: PY247_21175. Alternatively: Chorismate + L-Glutamine <=> Anthranilate + Pyruvate + L-Glutamate (R00986, EC 4.1.3.27). Catalysed by anthranilate synthase component I: trpE; anthranilate synthase component II: PY247_21175.
(2) Anthranilate <=> N-(5-Phospho-D-ribosyl)anthranilate. N-(5-Phospho-D-ribosyl)anthranilate + Diphosphate <=> Anthranilate + 5-Phospho-alpha-D-ribose 1-diphosphate (R01073, EC 2.4.2.18). Catalysed by anthranilate phosphoribosyltransferase: trpD (PY247_21195).
(3) N-(5-Phospho-D-ribosyl)anthranilate <=> 1-(2-Carboxyphenylamino)-1-deoxy-D-ribulose 5-phosphate (R03509, EC 5.3.1.24). Catalysed by phosphoribosylanthranilate isomerase: PY247_01915.
(4) 1-(2-Carboxyphenylamino)-1-deoxy-D-ribulose 5-phosphate <=> Indoleglycerol phosphate. 1-(2-Carboxyphenylamino)-1-deoxy-D-ribulose 5-phosphate <=> Indoleglycerol phosphate + CO2 + H2O (R03508, EC 4.1.1.48). Catalysed by indole-3-glycerol phosphate synthase: trpC (PY247_21200).
(5) Indoleglycerol phosphate <=> L-Tryptophan. L-Serine + Indoleglycerol phosphate <=> L-Tryptophan + D-Glyceraldehyde 3-phosphate + H2O (R02722, EC 4.2.1.20). Catalysed by tryptophan synthase alpha chain: trpA (PY247_01870); tryptophan synthase beta chain: trpB (PY247_01910).

Guanine ribonucleotide biosynthesis, IMP => GDP,GTP (module M00050, complete in this genome):
(1) IMP <=> Xanthosine 5'-phosphate. IMP + NAD+ + H2O <=> Xanthosine 5'-phosphate + NADH + H+ (R01130, EC 1.1.1.205). Catalysed by IMP dehydrogenase: guaB (PY247_06460).
(2) Xanthosine 5'-phosphate <=> GMP. ATP + Xanthosine 5'-phosphate + Ammonia <=> AMP + Diphosphate + GMP (R01230, EC 6.3.5.2). Catalysed by GMP synthase (glutamine-hydrolysing): guaA (PY247_04755), PY247_13830. Alternatively: ATP + Xanthosine 5'-phosphate + L-Glutamine + H2O <=> AMP + Diphosphate + GMP + L-Glutamate (R01231, EC 6.3.5.2). Catalysed by GMP synthase (glutamine-hydrolysing): guaA, PY247_13830.
(3) GMP <=> GDP. ATP + GMP <=> ADP + GDP (R00332, EC 2.7.4.8). Catalysed by guanylate kinase: gmk (PY247_07285).
(4) GDP <=> GTP. ATP + GDP <=> ADP + GTP (R00330, EC 2.7.4.6). Catalysed by nucleoside-diphosphate kinase: ndk (PY247_02340).

Pantothenate biosynthesis, valine/L-aspartate => pantothenate (module M00119, complete in this genome):
(1) L-Valine <=> 3-Methyl-2-oxobutanoic acid. Reaction R01214 (PY247_02125), as in step 5 of module M00019.
(2) 3-Methyl-2-oxobutanoic acid <=> 2-Dehydropantoate. 5,10-Methylenetetrahydrofolate + 3-Methyl-2-oxobutanoic acid + H2O <=> Tetrahydrofolate + 2-Dehydropantoate (R01226, EC 2.1.2.11). Catalysed by 3-methyl-2-oxobutanoate hydroxymethyltransferase: panB (PY247_09070).
(3) 2-Dehydropantoate <=> (R)-Pantoate. (R)-Pantoate + NADP+ <=> 2-Dehydropantoate + NADPH + H+ (R02472, EC 1.1.1.169). Catalysed by 2-dehydropantoate 2-reductase: PY247_16330.
(4) New starting compound: L-Aspartate <=> beta-Alanine. L-Aspartate <=> beta-Alanine + CO2 (R00489, EC 4.1.1.11). Catalysed by aspartate 1-decarboxylase: PY247_10285.
(5) (R)-Pantoate + beta-Alanine <=> Pantothenate. ATP + (R)-Pantoate + beta-Alanine <=> AMP + Diphosphate + Pantothenate (R02473, EC 6.3.2.1). Catalysed by pantoate--beta-alanine ligase: panC (PY247_09075).

CMP-KDO biosynthesis, ribulose-5P => CMP-KDO (module M00063, complete in this genome):
(1) D-Ribulose 5-phosphate <=> D-Arabinose 5-phosphate. D-Arabinose 5-phosphate <=> D-Ribulose 5-phosphate (R01530, EC 5.3.1.13). Catalysed by arabinose-5-phosphate isomerase: PY247_20855.
(2) D-Arabinose 5-phosphate <=> 3-Deoxy-D-manno-octulosonate 8-phosphate. 3-Deoxy-D-manno-octulosonate 8-phosphate + Orthophosphate <=> Phosphoenolpyruvate + D-Arabinose 5-phosphate + H2O (R03254, EC 2.5.1.55). Catalysed by 2-dehydro-3-deoxyphosphooctonate aldolase (KDO 8-P synthase): kdsA (PY247_15880).
(3) 3-Deoxy-D-manno-octulosonate 8-phosphate <=> 3-Deoxy-D-manno-octulosonate. 3-Deoxy-D-manno-octulosonate 8-phosphate + H2O <=> 3-Deoxy-D-manno-octulosonate + Orthophosphate (R03350, EC 3.1.3.45). Catalysed by 3-deoxy-D-manno-octulosonate 8-phosphate phosphatase (KDO 8-P phosphatase): PY247_20850.
(4) 3-Deoxy-D-manno-octulosonate <=> CMP-3-deoxy-D-manno-octulosonate. CTP + 3-Deoxy-D-manno-octulosonate <=> Diphosphate + CMP-3-deoxy-D-manno-octulosonate (R03351, EC 2.7.7.38). Catalysed by 3-deoxy-manno-octulosonate cytidylyltransferase (CMP-KDO synthetase): kdsB (PY247_15400).

Histidine degradation, histidine => N-formiminoglutamate => glutamate (module M00045, complete in this genome):
(1) L-Histidine <=> Urocanate. L-Histidine <=> Urocanate + Ammonia (R01168, EC 4.3.1.3). Catalysed by histidine ammonia-lyase: PY247_02255, hutH (PY247_14170).
(2) Urocanate <=> 4-Imidazolone-5-propanoate. 4-Imidazolone-5-propanoate <=> Urocanate + H2O (R02914, EC 4.2.1.49). Catalysed by urocanate hydratase: hutU (PY247_14165).
(3) 4-Imidazolone-5-propanoate <=> N-Formimino-L-glutamate. 4-Imidazolone-5-propanoate + H2O <=> N-Formimino-L-glutamate (R02288, EC 3.5.2.7). Catalysed by imidazolonepropionase: hutI (PY247_14180).
(4) N-Formimino-L-glutamate <=> N-Formyl-L-glutamate. Reaction R02286.
(5) N-Formyl-L-glutamate <=> L-Glutamate. Reaction R00525.
* Alternative to steps 4-5: N-Formimino-L-glutamate <=> L-Glutamate. N-Formimino-L-glutamate + H2O <=> L-Glutamate + Formamide (R02285, EC 3.5.3.8). Catalysed by formiminoglutamase: hutG (PY247_14185).

Catechol ortho-cleavage, catechol => 3-oxoadipate (module M00568, complete in this genome):
(1) Catechol <=> cis,cis-Muconate. Catechol + Oxygen <=> cis,cis-Muconate (R00817, EC 1.13.11.1). Catalysed by catechol 1,2-dioxygenase: catA (PY247_12140).
(2) cis,cis-Muconate <=> (S)-5-Oxo-2,5-dihydrofuran-2-acetate (R06989, EC 5.5.1.1). Catalysed by muconate cycloisomerase: PY247_12150.
(3) (S)-5-Oxo-2,5-dihydrofuran-2-acetate <=> 2-Oxo-2,3-dihydrofuran-5-acetate (R06990, EC 5.3.3.4). Catalysed by muconolactone D-isomerase: catC (PY247_12145).
(4) 2-Oxo-2,3-dihydrofuran-5-acetate <=> 3-Oxoadipate. 2-Oxo-2,3-dihydrofuran-5-acetate + H2O <=> 3-Oxoadipate (R02991, EC 3.1.1.24). Catalysed by 3-oxoadipate enol-lactonase: pcaD (PY247_12120), pcaD (PY247_14000).

Leucine biosynthesis, 2-oxoisovalerate => 2-oxoisocaproate (module M00432, complete in this genome):
(1) 3-Methyl-2-oxobutanoic acid + Acetyl-CoA <=> alpha-Isopropylmalate. alpha-Isopropylmalate + CoA <=> Acetyl-CoA + 3-Methyl-2-oxobutanoic acid + H2O (R01213, EC 2.3.3.13). Catalysed by 2-isopropylmalate synthase: leuA (PY247_08220).
(2) alpha-Isopropylmalate => (2R,3S)-3-Isopropylmalate. alpha-Isopropylmalate <=> 2-Isopropylmaleate + H2O (R03968, EC 4.2.1.33). Catalysed by 3-isopropylmalate/(R)-2-methylmalate dehydratase large subunit: leuC (PY247_02925); 3-isopropylmalate/(R)-2-methylmalate dehydratase small subunit: leuD (PY247_02920). Then: (2R,3S)-3-Isopropylmalate <=> 2-Isopropylmaleate + H2O (R04001, EC 4.2.1.33). Catalysed by 3-isopropylmalate/(R)-2-methylmalate dehydratase large subunit: leuC; 3-isopropylmalate/(R)-2-methylmalate dehydratase small subunit: leuD.
(3) (2R,3S)-3-Isopropylmalate <=> 4-Methyl-2-oxopentanoate. (2R,3S)-3-Isopropylmalate + NAD+ <=> (2S)-2-Isopropyl-3-oxosuccinate + NADH + H+ (R04426, EC 1.1.1.85). Catalysed by 3-isopropylmalate dehydrogenase: leuB (PY247_02910). Then: 4-Methyl-2-oxopentanoate + CO2 <=> (2S)-2-Isopropyl-3-oxosuccinate (R01652). Non-enzymatic.

Lipoic acid biosynthesis, plants and bacteria, octanoyl-ACP => dihydrolipoyl-E2/H (module M00881, complete in this genome):
(1) Octanoyl-[acp] <=> [Lipoyl-carrier protein E2]-N6-octanoyl-L-lysine. Octanoyl-[acp] + Lipoyl-carrier protein E2 <=> [Lipoyl-carrier protein E2]-N6-octanoyl-L-lysine + Acyl-carrier protein (R12427, EC 2.3.1.181). Catalysed by lipoyl(octanoyl) transferase: lipB (PY247_00950).
(2) [Lipoyl-carrier protein E2]-N6-octanoyl-L-lysine <=> Enzyme N6-(dihydrolipoyl)lysine. [Lipoyl-carrier protein E2]-N6-octanoyl-L-lysine + [Fe-S] cluster scaffold protein carrying a [4Fe-4S]2+ cluster + 2 S-Adenosyl-L-methionine + 2 Reduced [2Fe-2S] ferredoxin + 8 H+ <=> Enzyme N6-(dihydrolipoyl)lysine + [Fe-S] cluster scaffold protein + 2 Hydrogen sulfide + 4 Fe2+ + 2 L-Methionine + 2 5'-Deoxyadenosine + 2 Oxidized [2Fe-2S] ferredoxin (R12423, EC 2.8.1.8). Catalysed by lipoyl synthase: lipA (PY247_14660).
(3) From the substrate of step 1: Octanoyl-[acp] <=> [Glycine cleavage system H]-N6-octanoyl-L-lysine. Octanoyl-[acp] + Glycine cleavage system H <=> [Glycine cleavage system H]-N6-octanoyl-L-lysine + Acyl-carrier protein (R12428, EC 2.3.1.181). Catalysed by lipoyl(octanoyl) transferase: lipB.
(4) [Glycine cleavage system H]-N6-octanoyl-L-lysine <=> Dihydrolipoylprotein. [Glycine cleavage system H]-N6-octanoyl-L-lysine + [Fe-S] cluster scaffold protein carrying a [4Fe-4S]2+ cluster + 2 S-Adenosyl-L-methionine + 2 Reduced [2Fe-2S] ferredoxin + 8 H+ <=> Dihydrolipoylprotein + [Fe-S] cluster scaffold protein + 2 Hydrogen sulfide + 4 Fe2+ + 2 L-Methionine + 2 5'-Deoxyadenosine + 2 Oxidized [2Fe-2S] ferredoxin (R12424, EC 2.8.1.8). Catalysed by lipoyl synthase: lipA.

Thiamine salvage pathway, HMP/HET => TMP (module M00899, complete in this genome):
(1) 5-(2-Hydroxyethyl)-4-methylthiazole <=> 4-Methyl-5-(2-phosphooxyethyl)thiazole. ATP + 5-(2-Hydroxyethyl)-4-methylthiazole <=> ADP + 4-Methyl-5-(2-phosphooxyethyl)thiazole (R04448, EC 2.7.1.50). Catalysed by hydroxyethylthiazole kinase: thiM (PY247_19385).
(2) New starting compound: 4-Amino-5-hydroxymethyl-2-methylpyrimidine <=> 4-Amino-2-methyl-5-(phosphooxymethyl)pyrimidine. ATP + 4-Amino-5-hydroxymethyl-2-methylpyrimidine <=> ADP + 4-Amino-2-methyl-5-(phosphooxymethyl)pyrimidine (R03471, EC 2.7.1.49). Catalysed by hydroxymethylpyrimidine/phosphomethylpyrimidine kinase: PY247_10255.
(3) 4-Amino-2-methyl-5-(phosphooxymethyl)pyrimidine <=> 4-Amino-5-hydroxymethyl-2-methylpyrimidine diphosphate. ATP + 4-Amino-2-methyl-5-(phosphooxymethyl)pyrimidine <=> ADP + 4-Amino-5-hydroxymethyl-2-methylpyrimidine diphosphate (R04509, EC 2.7.4.7). Catalysed by hydroxymethylpyrimidine/phosphomethylpyrimidine kinase: PY247_10255.
(4) 4-Amino-5-hydroxymethyl-2-methylpyrimidine diphosphate + 4-Methyl-5-(2-phosphooxyethyl)thiazole <=> Thiamin monophosphate. 4-Amino-5-hydroxymethyl-2-methylpyrimidine diphosphate + 4-Methyl-5-(2-phosphooxyethyl)thiazole <=> Diphosphate + Thiamin monophosphate (R03223, EC 2.5.1.3). Catalysed by thiamine-phosphate pyrophosphorylase: thiE (PY247_00090).

Phosphatidylethanolamine (PE) biosynthesis, PA => PS => PE (module M00093, complete in this genome):
(1) Phosphatidate <=> CDP-diacylglycerol. CTP + Phosphatidate <=> Diphosphate + CDP-diacylglycerol (R01799, EC 2.7.7.41). Catalysed by phosphatidate cytidylyltransferase: PY247_17445.
(2) CDP-diacylglycerol <=> Phosphatidylserine. CDP-diacylglycerol + L-Serine <=> CMP + Phosphatidylserine (R01800, EC 2.7.8.8). Catalysed by CDP-diacylglycerol---serine O-phosphatidyltransferase: pssA (PY247_02550).
(3) Phosphatidylserine <=> Phosphatidylethanolamine. Phosphatidylserine <=> Phosphatidylethanolamine + CO2 (R02055, EC 4.1.1.65). Catalysed by phosphatidylserine decarboxylase: asd (PY247_06075).

Cysteine biosynthesis, serine => cysteine (module M00021, complete in this genome):
(1) L-Serine <=> O-Acetyl-L-serine. L-Serine + Acetyl-CoA <=> O-Acetyl-L-serine + CoA (R00586, EC 2.3.1.30). Catalysed by serine O-acetyltransferase: PY247_12575, cysE (PY247_18960).
(2) O-Acetyl-L-serine + Hydrogen sulfide <=> L-Cysteine. O-Acetyl-L-serine + Hydrogen sulfide <=> L-Cysteine + Acetate (R00897, EC 2.5.1.47). Catalysed by cysteine synthase: cysK (PY247_04365).

Glutathione biosynthesis, glutamate => glutathione (module M00118, complete in this genome):
(1) L-Glutamate <=> gamma-L-Glutamyl-L-cysteine. ATP + L-Glutamate + L-Cysteine <=> ADP + Orthophosphate + gamma-L-Glutamyl-L-cysteine (R00894, EC 6.3.2.2). Catalysed by glutamate---cysteine ligase: gshA (PY247_06165).
(2) gamma-L-Glutamyl-L-cysteine <=> Glutathione. ATP + gamma-L-Glutamyl-L-cysteine + Glycine <=> ADP + Orthophosphate + Glutathione (R00497, EC 6.3.2.3). Catalysed by glutathione synthase: gshB (PY247_06385).

Proline degradation, proline => glutamate (module M00970, complete in this genome):
(1) L-Proline <=> (S)-1-Pyrroline-5-carboxylate. L-Proline + Quinone <=> (S)-1-Pyrroline-5-carboxylate + Hydroquinone (R01253, EC 1.5.5.2). Catalysed by RHH-type transcriptional regulator, proline utilization regulon repressor / proline dehydrogenase / delta 1-pyrroline-5-carboxylate dehydrogenase: putA (PY247_18545).
(2) (S)-1-Pyrroline-5-carboxylate <=> L-Glutamate 5-semialdehyde. L-Glutamate 5-semialdehyde <=> (S)-1-Pyrroline-5-carboxylate + H2O (R03314). Non-enzymatic.
(3) L-Glutamate 5-semialdehyde <=> L-Glutamate. L-Glutamate 5-semialdehyde + NADP+ + H2O <=> L-Glutamate + NADPH + H+ (R13148, EC 1.2.1.88). Catalysed by RHH-type transcriptional regulator, proline utilization regulon repressor / proline dehydrogenase / delta 1-pyrroline-5-carboxylate dehydrogenase: putA.

Citrate cycle (TCA cycle, Krebs cycle) (module M00009, partly present):
(1) Acetyl-CoA + Oxaloacetate <=> Citrate. Reaction R00351 (gltA), as in step 1 of module M00010.
(2) Citrate <=> Isocitrate. Reaction R01325 (PY247_14965), as in step 2 of module M00010. Then: Reaction R01900 (PY247_14965), as in step 2 of module M00010. Alternatively: Reaction R01324 (PY247_14965), as in step 2 of module M00010.
(3) Isocitrate <=> 2-Oxoglutarate. Reaction R01899 (icd), as in step 3 of module M00010. Then: Reaction R00268 (icd), as in step 3 of module M00010. Alternatively: Reaction R00267 (icd), as in step 3 of module M00010.
(4) 2-Oxoglutarate + Enzyme N6-(lipoyl)lysine => [Dihydrolipoyllysine-residue succinyltransferase] S-succinyldihydrolipoyllysine. Reaction R00621 then R03316 or R01700.
(5) [Dihydrolipoyllysine-residue succinyltransferase] S-succinyldihydrolipoyllysine => Succinyl-CoA + Enzyme N6-(dihydrolipoyl)lysine. Reaction R02570.
(6) Enzyme N6-(dihydrolipoyl)lysine <=> Enzyme N6-(lipoyl)lysine. Enzyme N6-(dihydrolipoyl)lysine + NAD+ <=> Enzyme N6-(lipoyl)lysine + NADH + H+ (R07618, EC 1.8.1.4). Catalysed by dihydrolipoyl dehydrogenase: lpdA (PY247_00850).
(7) Succinyl-CoA <=> Succinate. ATP + Succinate + CoA <=> ADP + Orthophosphate + Succinyl-CoA (R00405, EC 6.2.1.5). Catalysed by succinyl-CoA synthetase alpha subunit: sucD (PY247_00840); succinyl-CoA synthetase beta subunit: sucC (PY247_00845).
(8) Succinate <=> Fumarate. Quinone + Succinate <=> Hydroquinone + Fumarate (R02164, EC 1.3.5.1). Catalysed by succinate dehydrogenase flavoprotein subunit: PY247_00875; succinate dehydrogenase iron-sulfur subunit: PY247_00870; succinate dehydrogenase cytochrome b subunit: sdhC (PY247_00885); succinate dehydrogenase membrane anchor subunit: sdhD (PY247_00880).
(9) Fumarate <=> (S)-Malate. (S)-Malate <=> Fumarate + H2O (R01082, EC 4.2.1.2). Catalysed by fumarate hydratase, class I: PY247_08275; fumarate hydratase, class II: fumC (PY247_17515).
(10) (S)-Malate <=> Oxaloacetate. (S)-Malate + NAD+ <=> Oxaloacetate + NADH + H+ (R00342, EC 1.1.1.37). Catalysed by malate dehydrogenase: PY247_02575. Alternatively: (S)-Malate + Quinone <=> Oxaloacetate + Hydroquinone (R00361, EC 1.1.5.4). Catalysed by malate dehydrogenase (quinone): mqo (PY247_09615).

Tetrahydrofolate biosynthesis, GTP => THF (module M00126, partly present):
(1) GTP <=> Formamidopyrimidine nucleoside triphosphate. Reaction R00428 (folE, folE2), as in step 1 of module M00988.
(2) Formamidopyrimidine nucleoside triphosphate <=> 2,5-Diaminopyrimidine nucleoside triphosphate. Reaction R05046 (folE, folE2), as in step 2 of module M00988.
(3) 2,5-Diaminopyrimidine nucleoside triphosphate <=> 2,5-Diamino-6-(5'-triphosphoryl-3',4'-trihydroxy-2'-oxopentyl)-amino-4-oxopyrimidine. Reaction R05048 (folE, folE2), as in step 3 of module M00988.
(4) 2,5-Diamino-6-(5'-triphosphoryl-3',4'-trihydroxy-2'-oxopentyl)-amino-4-oxopyrimidine <=> 7,8-Dihydroneopterin 3'-triphosphate. Reaction R04639 (folE, folE2), as in step 4 of module M00988.
(5) 7,8-Dihydroneopterin 3'-triphosphate <=> Dihydroneopterin phosphate. Reaction R04638.
(6) Dihydroneopterin phosphate <=> 7,8-Dihydroneopterin. Reaction R04621.
* Alternative to steps 5-6: 7,8-Dihydroneopterin 3'-triphosphate <=> 7,8-Dihydroneopterin. 7,8-Dihydroneopterin 3'-triphosphate + 3 H2O <=> 7,8-Dihydroneopterin + 3 Orthophosphate (R04620, EC 3.1.3.1). Catalysed by alkaline phosphatase: PY247_08160; alkaline phosphatase D: PY247_00540.
(7) 7,8-Dihydroneopterin <=> 6-(Hydroxymethyl)-7,8-dihydropterin. 7,8-Dihydroneopterin <=> Glycolaldehyde + 6-(Hydroxymethyl)-7,8-dihydropterin (R03504, EC 4.1.2.25). Catalysed by 7,8-dihydroneopterin aldolase/epimerase/oxygenase: folB (PY247_14885).
(8) 6-(Hydroxymethyl)-7,8-dihydropterin <=> 6-Hydroxymethyl-7,8-dihydropterin diphosphate. ATP + 6-(Hydroxymethyl)-7,8-dihydropterin <=> AMP + 6-Hydroxymethyl-7,8-dihydropterin diphosphate (R03503, EC 2.7.6.3). Catalysed by 2-amino-4-hydroxy-6-hydroxymethyldihydropteridine diphosphokinase: folK (PY247_09065), PY247_14890.
(9) From the product of step 7: 6-(Hydroxymethyl)-7,8-dihydropterin <=> Dihydropteroate. 6-(Hydroxymethyl)-7,8-dihydropterin + 4-Aminobenzoate <=> Dihydropteroate + H2O (R03066, EC 2.5.1.15). Catalysed by dihydropteroate synthase: folP (PY247_00720).
(10) From the product of step 8: 6-Hydroxymethyl-7,8-dihydropterin diphosphate <=> Dihydropteroate. 6-Hydroxymethyl-7,8-dihydropterin diphosphate + 4-Aminobenzoate <=> Diphosphate + Dihydropteroate (R03067, EC 2.5.1.15). Catalysed by dihydropteroate synthase: folP.
(11) Dihydropteroate <=> Dihydrofolate. Reaction R02237.
